One subsystem of Path2Models BMID000000141037, a genome-scale metabolic model of Acidothermus cellulolyticus (strain ATCC 43068 / 11B): 36 reactions and 8 genes.
The model assigns no subsystems; reactions are grouped by the KEGG pathway of their KEGG reaction, so a group may be only a fragment of its pathway. Arrows are two-way because the pipeline did not curate directions.

1. R07765, EC 1.3.1.93
   H(+) + NADH(2-) + (2E)-Octadecenoyl-[acp] <=> Octadecanoyl-[acyl-carrier protein] + NAD(+)  (intracellular)
   Genes: Acel_1152

2. Hexadecanoyl-[acyl-carrier protein]:malonyl-CoA C-acyltransferase(decarboxylating, oxoacyl- and enoyl-reducing), EC 1.3.1.9, 2.3.1.86
   H(+) + NADH(2-) + trans-Hexadec-2-enoyl-[acp] <=> NAD(+) + palmitoyl-[acyl-carrier protein]  (intracellular)
   Genes: Acel_1152

3. R07762, EC 2.3.1.179, 2.3.1.199, 2.3.1.41
   CO(2) + 3-Oxostearoyl-[acp] + holo-[acyl-carrier protein] <=> carboxyacetyl-[acyl-carrier protein] + palmitoyl-[acyl-carrier protein]  (intracellular)
   Genes: Acel_0875 or Acel_1199

4. Hexadecanoyl-[acyl-carrier protein:malonyl-CoA C-acyltransferase(decarboxylating, oxoacyl- and enoyl-reducing and thioester-hydrolysing), EC 1.3.1.10, 2.3.1.85
   H(+) + trans-Hexadec-2-enoyl-[acp] + NADPH <=> NADP(+) + palmitoyl-[acyl-carrier protein]  (intracellular)
   Genes: Acel_1152

5. R07763, EC 1.1.1.100
   H(+) + 3-Oxostearoyl-[acp] + NADPH <=> 3-Hydroxyoctadecanoyl-[acp] + NADP(+)  (intracellular)
   Genes: Acel_1151

6. (3R)-3-Hydroxypalmitoyl-[acyl-carrier-protein]:NADP+ oxidoreductase, EC 1.1.1.100, 2.3.1.85, 2.3.1.86
   H(+) + 3-oxopalmitoyl-[acyl-carrier protein] + NADPH <=> (3R)-3-Hydroxypalmitoyl-[acyl-carrier protein] + NADP(+)  (intracellular)
   Genes: Acel_1151

7. (3R)-3-Hydroxytetradecanoyl-[acyl-carrier-protein]:NADP+ oxidoreductase, EC 1.1.1.100, 2.3.1.85, 2.3.1.86
   H(+) + 3-Oxotetradecanoyl-[acp] + NADPH <=> (3R)-3-Hydroxytetradecanoyl-[acyl-carrier protein] + NADP(+)  (intracellular)
   Genes: Acel_1151

8. (3R)-3-Hydroxydodecanoyl-[acyl-carrier-protein]:NADP+ oxidoreductase, EC 1.1.1.100, 2.3.1.85, 2.3.1.86
   H(+) + 3-Oxododecanoyl-[acp] + NADPH <=> (R)-3-Hydroxydodecanoyl-[acp] + NADP(+)  (intracellular)
   Genes: Acel_1151

9. (3R)-3-Hydroxydecanoyl-[acyl-carrier-protein]:NADP+ oxidoreductase, EC 1.1.1.100, 2.3.1.85, 2.3.1.86
   H(+) + 3-Oxodecanoyl-[acp] + NADPH <=> (3R)-3-Hydroxydecanoyl-[acyl-carrier protein] + NADP(+)  (intracellular)
   Genes: Acel_1151

10. (3R)-3-Hydroxyoctanoyl-[acyl-carrier-protein]:NADP+ oxidoreductase, EC 1.1.1.100, 2.3.1.85, 2.3.1.86
   H(+) + 3-Oxooctanoyl-[acp] + NADPH <=> (3R)-3-Hydroxyoctanoyl-[acyl-carrier protein] + NADP(+)  (intracellular)
   Genes: Acel_1151

11. (3R)-3-Hydroxyhexanoyl-[acyl-carrier-protein]:NADP+ oxidoreductase, EC 1.1.1.100, 2.3.1.85, 2.3.1.86
   H(+) + 3-Oxohexanoyl-[acp] + NADPH <=> (R)-3-Hydroxyhexanoyl-[acp] + NADP(+)  (intracellular)
   Genes: Acel_1151

12. (3R)-3-Hydroxybutanoyl-[acyl-carrier protein]:NADP+ oxidoreductase, EC 1.1.1.100, 2.3.1.85, 2.3.1.86
   H(+) + acetoacetyl-[acyl-carrier protein] + NADPH <=> NADP(+) + (3R)-3-Hydroxybutanoyl-[acyl-carrier protein]  (intracellular)
   Genes: Acel_1151

13. Tetradecanoyl-[acyl-carrier protein]:malonyl-CoA C-acyltransferase(decarboxylating, oxoacyl- and enoyl-reducing and thioester-hydrolysing), EC 1.3.1.10, 2.3.1.85
   H(+) + trans-Tetradec-2-enoyl-[acp] + NADPH <=> NADP(+) + myristoyl-[acyl-carrier protein]  (intracellular)
   Genes: Acel_1152

14. Tetradecanoyl-[acyl-carrier protein]:malonyl-[acyl-carrier-protein] C-acyltransferase (decarboxylating), EC 2.3.1.179, 2.3.1.180, 2.3.1.41, 2.3.1.85, 2.3.1.86
   CO(2) + 3-oxopalmitoyl-[acyl-carrier protein] + holo-[acyl-carrier protein] <=> carboxyacetyl-[acyl-carrier protein] + myristoyl-[acyl-carrier protein]  (intracellular)
   Genes: Acel_0875 or Acel_1199

15. Acyl-[acyl-carrier-protein]:malonyl-[acyl-carrier-protein] C-acyltransferase (decarboxylating), EC 2.3.1.179, 2.3.1.180, 2.3.1.41, 2.3.1.85, 2.3.1.86
   acetyl-[acyl-carrier protein] + carboxyacetyl-[acyl-carrier protein] <=> acetoacetyl-[acyl-carrier protein] + CO(2) + holo-[acyl-carrier protein]  (intracellular)
   Genes: Acel_0877 or Acel_0875 or Acel_1199

16. acetyl-CoA:[acyl-carrier-protein] S-acetyltransferase, EC 2.3.1.179, 2.3.1.180, 2.3.1.38, 2.3.1.41, 2.3.1.85, 2.3.1.86
   CoA + acetyl-[acyl-carrier protein] <=> acetyl-CoA(4-) + holo-[acyl-carrier protein]  (intracellular)
   Genes: Acel_0877

17. dodecanoyl-[acyl-carrier-protein]:malonyl-[acyl-carrier-protein] C-acyltransferase (decarboxylating), EC 2.3.1.179, 2.3.1.180, 2.3.1.41, 2.3.1.85, 2.3.1.86
   CO(2) + 3-Oxotetradecanoyl-[acp] + holo-[acyl-carrier protein] <=> carboxyacetyl-[acyl-carrier protein] + a dodecanoyl-[acp]  (intracellular)
   Genes: Acel_0875 or Acel_1199

18. Dodecanoyl-[acyl-carrier protein]:malonyl-CoA C-acyltransferase(decarboxylating, oxoacyl- and enoyl-reducing), EC 1.3.1.9, 2.3.1.86
   H(+) + NADH(2-) + trans-Dodec-2-enoyl-[acp] <=> a dodecanoyl-[acp] + NAD(+)  (intracellular)
   Genes: Acel_1152

19. Dodecanoyl-[acyl-carrier protein]: malonyl-CoA C-acyltransferase(decarboxylating, oxoacyl- and enoyl-reducing and thioester-hydrolysing), EC 1.3.1.10, 2.3.1.85
   H(+) + trans-Dodec-2-enoyl-[acp] + NADPH <=> NADP(+) + a dodecanoyl-[acp]  (intracellular)
   Genes: Acel_1152

20. Dodecanoyl-[acyl-carrier-protein] hydrolase, EC 3.1.2.14, 3.1.2.21
   H2O + a dodecanoyl-[acp] <=> H(+) + laurate + holo-[acyl-carrier protein]  (intracellular)

21. Decanoyl-[acyl-carrier protein]:malonyl-[acyl-carrier-protein] C-acyltransferase (decarboxylating), EC 2.3.1.179, 2.3.1.180, 2.3.1.41, 2.3.1.85, 2.3.1.86
   CO(2) + 3-Oxododecanoyl-[acp] + holo-[acyl-carrier protein] <=> decanoyl-[acyl-carrier protein] + carboxyacetyl-[acyl-carrier protein]  (intracellular)
   Genes: Acel_0875 or Acel_1199

22. Decanoyl-[acyl-carrier protein]:malonyl-CoA C-acyltransferase(decarboxylating, oxoacyl- and enoyl-reducing), EC 1.3.1.9, 2.3.1.86
   H(+) + NADH(2-) + trans-Dec-2-enoyl-[acp] <=> decanoyl-[acyl-carrier protein] + NAD(+)  (intracellular)
   Genes: Acel_1152

23. Decanoyl-[acyl-carrier protein]:malonyl-CoA C-acyltransferase(decarboxylating, oxoacyl- and enoyl-reducing and thioester-hydrolysing), EC 1.3.1.10, 2.3.1.85
   H(+) + trans-Dec-2-enoyl-[acp] + NADPH <=> decanoyl-[acyl-carrier protein] + NADP(+)  (intracellular)
   Genes: Acel_1152

24. Octanoyl-[acyl-carrier protein]:malonyl-CoA C-acyltransferase(decarboxylating, oxoacyl- and enoyl-reducing and thioester-hydrolysing), EC 1.3.1.10, 2.3.1.85
   H(+) + trans-Oct-2-enoyl-[acp] + NADPH <=> NADP(+) + octanoyl-[acyl-carrier protein]  (intracellular)
   Genes: Acel_1152

25. Hexanoyl-[acyl-carrier protein]:oxoacyl- and enoyl-reducing and thioester-hydrolysing), EC 1.3.1.10, 2.3.1.85
   H(+) + trans-Hex-2-enoyl-[acp] + NADPH <=> Hexanoyl-[acp] + NADP(+)  (intracellular)
   Genes: Acel_1152

26. hexanoyl-[acyl-carrier protein]:malonyl-[acyl-carrier-protein] C-acyltransferase (decarboxylating), EC 2.3.1.179, 2.3.1.180, 2.3.1.41, 2.3.1.85, 2.3.1.86
   CO(2) + 3-Oxooctanoyl-[acp] + holo-[acyl-carrier protein] <=> carboxyacetyl-[acyl-carrier protein] + Hexanoyl-[acp]  (intracellular)
   Genes: Acel_0875 or Acel_1199

27. Hexanoyl-[acyl-carrier protein]:malonyl-CoA C-acyltransferase(decarboxylating, oxoacyl- and enoyl-reducing), EC 1.3.1.9, 2.3.1.86
   H(+) + NADH(2-) + trans-Hex-2-enoyl-[acp] <=> Hexanoyl-[acp] + NAD(+)  (intracellular)
   Genes: Acel_1152

28. Tetradecanoyl-[acyl-carrier protein]:malonyl-CoA C-acyltransferase(decarboxylating, oxoacyl- and enoyl-reducing), EC 1.3.1.9, 2.3.1.86
   H(+) + NADH(2-) + trans-Tetradec-2-enoyl-[acp] <=> myristoyl-[acyl-carrier protein] + NAD(+)  (intracellular)
   Genes: Acel_1152

29. Octanoyl-[acyl-carrier protein]:malonyl-CoA C-acyltransferase(decarboxylating, oxoacyl- and enoyl-reducing), EC 1.3.1.9, 2.3.1.86
   H(+) + NADH(2-) + trans-Oct-2-enoyl-[acp] <=> NAD(+) + octanoyl-[acyl-carrier protein]  (intracellular)
   Genes: Acel_1152

30. Butyryl-[acyl-carrier protein]:malonyl-CoA C-acyltransferase(decarboxylating, oxoacyl- and enoyl-reducing), EC 1.3.1.9, 2.3.1.86
   H(+) + NADH(2-) + But-2-enoyl-[acyl-carrier protein] <=> Butyryl-[acp] + NAD(+)  (intracellular)
   Genes: Acel_1152

31. butyryl-[acyl-carrier protein]:malonyl-[acyl-carrier-protein] C-acyltransferase (decarboxylating), EC 2.3.1.179, 2.3.1.180, 2.3.1.41, 2.3.1.85, 2.3.1.86
   CO(2) + 3-Oxohexanoyl-[acp] + holo-[acyl-carrier protein] <=> carboxyacetyl-[acyl-carrier protein] + Butyryl-[acp]  (intracellular)
   Genes: Acel_0875 or Acel_1199

32. Butyryl-[acyl-carrier protein]:malonyl-CoA C-acyltransferase(decarboxylating, oxoacyl- and enoyl-reducing and thioester-hydrolysing), EC 1.3.1.10
   H(+) + But-2-enoyl-[acyl-carrier protein] + NADPH <=> Butyryl-[acp] + NADP(+)  (intracellular)
   Genes: Acel_1152

33. Octanoyl-[acyl-carrier protein]:malonyl-[acyl-carrier-protein] C-acyltransferase (decarboxylating), EC 2.3.1.179, 2.3.1.180, 2.3.1.41, 2.3.1.85, 2.3.1.86
   CO(2) + 3-Oxodecanoyl-[acp] + holo-[acyl-carrier protein] <=> carboxyacetyl-[acyl-carrier protein] + octanoyl-[acyl-carrier protein]  (intracellular)
   Genes: Acel_0875 or Acel_1199

34. Malonyl-CoA:[acyl-carrier-protein] S-malonyltransferase, EC 2.3.1.0, 2.3.1.39, 2.3.1.85, 2.3.1.86
   CoA + carboxyacetyl-[acyl-carrier protein] <=> malonyl-CoA(5-) + holo-[acyl-carrier protein]  (intracellular)
   Genes: Acel_0878

35. Acetyl-CoA:carbon-dioxide ligase (ADP-forming), EC 6.4.1.2
   H(+) + malonyl-CoA(5-) + ADP + phosphate <=> acetyl-CoA(4-) + ATP + bicarbonate  (intracellular)
   Genes: Acel_0548

36. Palmitate:CoA ligase (AMP-forming), EC 6.2.1.12, 6.2.1.3
   diphosphate(3-) + AMP + palmitoyl-CoA <=> palmitate + CoA + ATP  (intracellular)
   Genes: Acel_0976

Subsystem: Fatty acid biosynthesis